AGORA2 Blautia nov ERR2221279: Tryptophan metabolism
Organism: Blautia nov ERR2221279
4 reactions and 3 genes.

- 2 Acetyl-CoA <-> Acetoacetyl-CoA + Coenzyme A in the cytosol. Acetyl Coenzyme A C-Acetyltransferase (EC 2.3.1.9), encoded by ERR2221279.contigs.RAST.CDS.2696 or ERR2221279.contigs.RAST.CDS.2696.
- C-(3-Indolyl)-glycerol 3-phosphate + L-serine -> Glyceraldehyde 3-phosphate + Water + L-tryptophan in the cytosol. tryptophan synthase (indoleglycerol phosphate) (EC 4.2.1.20), encoded by ERR2221279.contigs.RAST.CDS.5323 and ERR2221279.contigs.RAST.CDS.5322.
- C-(3-Indolyl)-glycerol 3-phosphate <-> Glyceraldehyde 3-phosphate + Indole in the cytosol. (1S,2R)-1-C-(indol-3-yl)glycerol 3-phosphate (EC 4.2.1.20), encoded by ERR2221279.contigs.RAST.CDS.5322 and ERR2221279.contigs.RAST.CDS.5323.
- Indole + L-serine -> Water + L-tryptophan in the cytosol. tryptophan synthase (indole) (EC 4.2.1.122, 4.2.1.20), encoded by ERR2221279.contigs.RAST.CDS.5322 and ERR2221279.contigs.RAST.CDS.5323.

Genes: ERR2221279.contigs.RAST.CDS.2696, ERR2221279.contigs.RAST.CDS.5323, ERR2221279.contigs.RAST.CDS.5322